Pyruvate metabolism in Acinetobacter calcoaceticus subsp anitratus XM1570
Subsystem of AGORA2 Acinetobacter calcoaceticus subsp anitratus XM1570, a genome-scale metabolic model of Acinetobacter calcoaceticus subsp anitratus XM1570, version 2.01. It holds 22 reactions and 51 genes.

1. aldehyde dehydrogenase (aminoacetaldehyde, nad[c]) (AACGLYDH), EC 1.2.1.3
   Aminoacetaldehyde + H2O + NAD+ ⇌ Glycine + 2 H+ + NADH  (cytosol)
   Genes: B855_RS05680 or WP_005803007.1 or WP_002119354.1 or WP_017481044.1 or B855_RS04245 or B855_RS09350 or B855_RS08495 or WP_017482032.1 or B855_RS01950 or WP_017480612.1

2. Acetyl-CoA:carbon-dioxide ligase (ADP-forming) (ACCOACL), EC 6.4.1.2
   Acetyl-CoA + Carboxybiotin-carboxyl-carrier protein → Holocarboxylase (biotin covalent bound to Lys residue of apoC) + Malonyl-CoA  (cytosol)
   Genes: B855_RS19110 and B855_RS17220

3. acetate kinase (ACKr), EC 2.7.2.1
   Acetate + ATP ⇌ Acetyl phosphate + ADP  (cytosol)
   Genes: B855_RS15695 or WP_005066132.1

4. phosphotransacetylase (PTAr), EC 2.3.1.8
   Acetyl-CoA + phosphate ⇌ Acetyl phosphate + CoA  (cytosol)
   Genes: WP_017482030.1 or B855_RS15690

5. (R)-Acetoin racemase (ACTNR)
   (R)-Acetoin ⇌ (S)-Acetoin  (cytosol)
   Genes: WP_017481243.1 or B855_RS07095

6. 2-Oxogluterate synthase (AKGS), EC 1.2.4.2, 1.8.1.4, 2.3.1.61
   CO2 + NADH + Succinyl-CoA → 2-Oxoglutarate + CoA + NAD+  (cytosol)
   Genes: B855_RS16285 or B855_RS16275 or B855_RS16280

7. alcohol dehydrogenase (glycerol) (ALCD19), EC 1.1.1.1
   D-Glyceraldehyde + H+ + NADH ⇌ Glycerol + NAD+  (cytosol)
   Genes: WP_017480921.1 or WP_017481045.1 or WP_002120170.1 or B855_RS04260 or WP_017480471.1 or WP_017482091.1 or B855_RS14060 or WP_017481883.1 or WP_000276416.1 or B855_RS16370 or B855_RS04600

8. Lactaldehyde Dehydrogenase (LCADi_D), EC 1.2.1.23
   H2O + (R)-lactaldehyde + NAD+ → 2 H+ + D-lactate + NADH  (cytosol)
   Genes: WP_017481042.1 or WP_002120529.1 or WP_017481090.1

9. D-Lactate dehydrogenase irreversible (D_LACD), EC 1.1.2.4, 1.1.2.5
   2 Ferricytochrome c + D-lactate → 2 Ferrocytochrome C + 2 H+ + Pyruvate  (cytosol)
   Genes: B855_RS18740 or WP_001193026.1

10. 2-Hydroxyethylenedicarboxylate carboxy-lyase (pyruvate-forming) (2HEDCCL)
   CO2 + Pyruvate ⇌ enol-Oxaloacetate + H+  (cytosol)
   Genes: WP_002116631.1

11. 2-aceto-2-hydroxybutanoate synthase (ACHBS), EC 2.2.1.6
   2-Oxobutanoate + H+ + Pyruvate → (S)-2-Aceto-2-hydroxybutanoate + CO2  (cytosol)
   Genes: WP_017482044.1

12. D-Lactate Dehydrogenase (LDH_D), EC 1.1.1.28
   D-lactate + NAD+ ⇌ H+ + NADH + Pyruvate  (cytosol)
   Genes: (B855_RS18740 or WP_001193026.1) or (WP_001193026.1 or B855_RS18740)

13. pyruvaldehyde NAD oxidoreductase (MTHGXLDH)
   H2O + methylglyoxal + NAD+ ⇌ 2 H+ + NADH + Pyruvate  (cytosol)
   Genes: WP_002120529.1 or WP_017481042.1 or WP_017481090.1

14. pyruvate decarboxylase (PYRDC), EC 4.1.1.1
   H+ + Pyruvate → Acetaldehyde + CO2  (cytosol)
   Genes: (WP_017480613.1 or B855_RS01960) or (B855_RS01960 or WP_017480613.1)

15. D-lactate dehydrogenase (LDH_D2), EC 1.1.2.4
   D-lactate + Ubiquinone-8 → Pyruvate + Ubiquinol-8  (cytosol)
   Genes: WP_001193026.1 or B855_RS18740

16. L-Lactate dehydrogenase, irreversible (L_LACD)
   2 Ferricytochrome c + L-lactate → 2 Ferrocytochrome C + 2 H+ + Pyruvate  (cytosol)
   Genes: B855_RS18750

17. L-Lactate dehydrogenase (ubiquinone) (L_LACD2), EC 1.1.2.3
   L-lactate + Ubiquinone-8 → Pyruvate + Ubiquinol-8  (cytosol)
   Genes: B855_RS18750

18. L-Lactate dehydrogenase (menaquinone) (L_LACD3), EC 1.1.2.3
   L-lactate + Menaquinone 8 → Menaquinol 8 + Pyruvate  (cytosol)
   Genes: B855_RS18750

19. Malic Enzyme (NADP) (ME2), EC 1.1.1.40
   L-malate + NADP+ → CO2 + NADPH + Pyruvate  (cytosol)
   Genes: B855_RS02880

20. phosphoenolpyruvate carboxylase (PPC), EC 4.1.1.31
   CO2 + H2O + Phosphoenolpyruvate → H+ + Oxaloacetate + phosphate  (cytosol)
   Genes: B855_RS14130 or WP_017481891.1

21. Hydroxyacylglutathione Hydrolase (GLYOX), EC 3.1.2.6
   H2O + (R)-S-lactoylglutathionate(1-) → Reduced glutathione + H+ + D-lactate  (cytosol)
   Genes: B855_RS03760 or WP_005068466.1

22. Lactoylglutathione Lyase (LGTHL), EC 4.4.1.5
   Reduced glutathione + methylglyoxal → (R)-S-lactoylglutathionate(1-)  (cytosol)
   Genes: WP_017480656.1 or WP_005803119.1 or B855_RS02070 or WP_005067992.1

Genes: WP_002116631.1, B855_RS05680, WP_005803007.1, WP_002119354.1, WP_017481044.1, B855_RS04245, B855_RS09350, B855_RS08495, WP_017482032.1, B855_RS01950, WP_017480612.1, B855_RS19110, B855_RS17220, WP_017482044.1, B855_RS15695, WP_005066132.1, WP_017481243.1, B855_RS07095, B855_RS16285, B855_RS16275, B855_RS16280, WP_017480921.1, WP_017481045.1, WP_002120170.1, B855_RS04260, WP_017480471.1, WP_017482091.1, B855_RS14060, WP_017481883.1, WP_000276416.1, B855_RS16370, B855_RS04600, B855_RS18740, WP_001193026.1, B855_RS03760, WP_005068466.1, WP_017481042.1, WP_002120529.1, WP_017481090.1, WP_017480656.1, WP_005803119.1, B855_RS02070, WP_005067992.1, B855_RS18750, B855_RS02880, B855_RS14130, WP_017481891.1, WP_017482030.1, B855_RS15690, WP_017480613.1, B855_RS01960